Lactobacillus_reuteri_MM4_1A_ (opencobra/cobratoolbox): Purine catabolism
Organism: Limosilactobacillus reuteri MM4-1A
12 reactions and 11 genes.

- H+ + 5-amino-1-(5-phospho-D-ribosyl)imidazole-4-carboxylate → CO2 + 5-amino-1-(5-phospho-D-ribosyl)imidazole in the cytosol. 5aizc decarboxylase, encoded by (548485.3.peg.14 and 548485.3.peg.15) or 548485.3.peg.819.
- H2O + Adenosine → Adenine + D-ribose in the cytosol. adenosine hydrolase (EC 3.2.2.1, 3.2.2.7, 3.2.2.8), encoded by 548485.3.peg.1219 or 548485.3.peg.181 or 548485.3.peg.48.
- phosphate + 2-deoxyadenosine ⇌ Adenine + 2-Deoxy-D-ribose 1-phosphate in the cytosol. purine-nucleoside phosphorylase (Deoxyadenosine) (EC 2.4.2.1), encoded by 548485.3.peg.35.
- phosphate + Deoxyguanosine ⇌ 2-Deoxy-D-ribose 1-phosphate + Guanine in the cytosol. purine-nucleoside phosphorylase (Deoxyguanosine) (EC 2.4.2.1, 2.4.2.4), encoded by 548485.3.peg.35.
- phosphate + Deoxyinosine ⇌ 2-Deoxy-D-ribose 1-phosphate + Hypoxanthine in the cytosol. purine-nucleoside phosphorylase (Deoxyinosine) (EC 2.4.2.1, 2.4.2.4), encoded by 548485.3.peg.35.
- phosphate + Inosine ⇌ Hypoxanthine + alpha-D-Ribose 1-phosphate in the cytosol. purine-nucleoside phosphorylase (Inosine) (EC 2.4.2.1, 2.4.2.15), encoded by 548485.3.peg.35.
- phosphate + Guanosine ⇌ Guanine + alpha-D-Ribose 1-phosphate in the cytosol. purine-nucleoside phosphorylase (Guanosine) (EC 2.4.2.1, 2.4.2.15), encoded by 548485.3.peg.35.
- H+ + 5-Hydroxy-2-oxo-4-ureido-2,5-dihydro-1H-imidazole-5-carboxylate → CO2 + (R)-Allantoin in the cytosol. R06605 (unclear reaction, KEGG), no gene assigned.
- H+ + 5-Hydroxy-2-oxo-4-ureido-2,5-dihydro-1H-imidazole-5-carboxylate → CO2 + Allantoin in the cytosol. 2-oxo-4-hydroxy-4-carboxy-5-ureidoimidazoline decarboxylase, no gene assigned.
- H2O + 5-Hydroxyisourate ⇌ CO2 + Allantoin in the cytosol. RE3352, no gene assigned.
- H2O + IMP → phosphate + Inosine in the cytosol. 5'-nucleotidase (IMP) (EC 3.1.3.5, 3.1.3.99), encoded by 548485.3.peg.964.
- 5-Phospho-alpha-D-ribose 1-diphosphate + Xanthine → Diphosphate + Xanthosine 5'-phosphate in the cytosol. xanthine phosphoribosyltransferase (EC 2.4.2.22, 2.4.2.8), encoded by 548485.3.peg.1840 or 548485.3.peg.363 or 548485.3.peg.818.

Genes: 548485.3.peg.14, 548485.3.peg.15, 548485.3.peg.819, 548485.3.peg.1219, 548485.3.peg.181, 548485.3.peg.48, 548485.3.peg.964, 548485.3.peg.35, 548485.3.peg.1840, 548485.3.peg.363, 548485.3.peg.818